One subsystem of lane121s003986_megahit (franciscozorrilla/soil_auxo), a genome-scale metabolic model of an organism or community that the file does not name: 10 reactions and 11 genes.
The model file names no subsystems; reactions are grouped by the subsystem or pathway that their identifiers have in BiGG, VMH, KEGG or MetaCyc, so a group may be only a fragment of its pathway.

1. 6-phosphogluconate dehydratase, EC 4.2.1.12
   6-Phospho-D-gluconate -> 2-Dehydro-3-deoxy-D-gluconate 6-phosphate + H2O  (cytosol)
   Genes: k141_74_flag_0_multi_276_0000_len_471354_375

2. 2-dehydro-3-deoxy-phosphogluconate aldolase, EC 4.1.2.14, 4.1.2.55
   2-Dehydro-3-deoxy-D-gluconate 6-phosphate -> Glyceraldehyde 3-phosphate + Pyruvate  (cytosol)
   Genes: k141_74_flag_0_multi_276_0000_len_471354_376

3. Transaldolase, EC 2.2.1.2
   Glyceraldehyde 3-phosphate + Sedoheptulose 7-phosphate <-> D-Erythrose 4-phosphate + D-Fructose 6-phosphate  (cytosol)
   Genes: k141_38_flag_0_multi_266_9805_len_163777_20

4. Sedoheptulose 1,7-bisphosphate D-glyceraldehyde-3-phosphate-lyase, EC 4.1.2.13
   Sedoheptulose 1,7-bisphosphate <-> Dihydroxyacetone phosphate + D-Erythrose 4-phosphate  (cytosol)
   Genes: k141_57_flag_0_multi_256_9665_len_387475_314

5. Transketolase, EC 2.2.1.1
   D-Erythrose 4-phosphate + D-Xylulose 5-phosphate <-> D-Fructose 6-phosphate + Glyceraldehyde 3-phosphate  (cytosol)
   Genes: k141_62_flag_0_multi_264_0199_len_759741_211

6. Transketolase, EC 2.2.1.1
   Alpha-D-Ribose 5-phosphate + D-Xylulose 5-phosphate <-> Glyceraldehyde 3-phosphate + Sedoheptulose 7-phosphate  (cytosol)
   Genes: k141_62_flag_0_multi_264_0199_len_759741_211

7. Glucose 6-phosphate dehydrogenase, EC 1.1.1.363, 1.1.1.49
   D-Glucose 6-phosphate + NADP+ <-> 6-phospho-D-glucono-1,5-lactone + H+ + NADPH  (cytosol)
   Genes: k141_57_flag_0_multi_256_9665_len_387475_57 or k141_62_flag_0_multi_264_0199_len_759741_316 or k141_74_flag_0_multi_276_0000_len_471354_373

8. Phosphogluconate dehydrogenase, EC 1.1.1.351, 1.1.1.44
   6-Phospho-D-gluconate + NADP+ -> CO2 + NADPH + D-Ribulose 5-phosphate  (cytosol)
   Genes: k141_72_flag_0_multi_266_9605_len_161664_14

9. Ribulose 5-phosphate 3-epimerase, EC 5.1.3.1
   D-Ribulose 5-phosphate <-> D-Xylulose 5-phosphate  (cytosol)
   Genes: k141_62_flag_0_multi_264_0199_len_759741_12

10. Ribose-5-phosphate isomerase, EC 5.3.1.6
   Alpha-D-Ribose 5-phosphate <-> D-Ribulose 5-phosphate  (cytosol)
   Genes: k141_42_flag_0_multi_267_4685_len_96086_53

Subsystem: Pentose phosphate pathway